# 2-Oxocarboxylic acid metabolism - Pseudomonas ogarae SWRI108
KEGG pathway pza01210
Organism: Pseudomonas ogarae SWRI108 (Prokaryotes > Bacteria > other Gammaproteobacteria > Pseudomonas)
Derived from the reference map by orthology, which does not show that the pathway is active here.
Class: Pathway map

2-Oxocarboxylic acids, also called 2-oxo acids and alpha-keto acids, are the most elementary set of metabolites that includes pyruvate (2-oxopropanoate), 2-oxobutanoate, oxaloacetate (2-oxosuccinate) and 2-oxoglutarate. This diagram illustrates the architecture of chain extension and modification reaction modules for 2-oxocarboxylic acids. The chain extension module RM001 is a tricarboxylic pathway where acetyl-CoA derived carbon is used to extend the chain length by one. The chain modification modules RM002 (including RM032) and RM033, together with a reductive amination step (RC00006 or RC00036), generate basic and branched-chain amino acids, respectively. The modification module RM030 is used in the biosynthesis of glucosinolates, a class of plant secondary metabolites, for conversion to oxime followed by addition of thio-glucose moiety. Furthermore, the chain extension from 2-oxoadipate to 2-oxosuberate is followed by coenzyme B biosynthesis in methonogenic archaea.

## Valine/isoleucine biosynthesis, pyruvate => valine / 2-oxobutanoate => isoleucine (module M00019, complete in this genome)
(1) Pyruvate => (S)-2-Acetolactate. (S)-2-Acetolactate + CO2 <=> 2 Pyruvate (R00226, EC 2.2.1.6). Catalysed by acetolactate synthase I/II/III large subunit: HU749_013310, HU749_023725, HU749_025250; acetolactate synthase I/III small subunit: ilvN (HU749_025245).
(2) (S)-2-Acetolactate <=> 3-Hydroxy-3-methyl-2-oxobutanoic acid (R05071, EC 1.1.1.86). Catalysed by ketol-acid reductoisomerase: ilvC (HU749_025240).
(3) 3-Hydroxy-3-methyl-2-oxobutanoic acid => (R)-2,3-Dihydroxy-3-methylbutanoate. (R)-2,3-Dihydroxy-3-methylbutanoate + NADP+ <=> 3-Hydroxy-3-methyl-2-oxobutanoic acid + NADPH + H+ (R04440, EC 1.1.1.86). Catalysed by ketol-acid reductoisomerase: ilvC.
  Alternative to steps 2-3: (S)-2-Acetolactate => (R)-2,3-Dihydroxy-3-methylbutanoate. (R)-2,3-Dihydroxy-3-methylbutanoate + NADP+ <=> (S)-2-Acetolactate + NADPH + H+ (R04439, EC 1.1.1.86). Catalysed by ketol-acid reductoisomerase: ilvC.
(4) (R)-2,3-Dihydroxy-3-methylbutanoate => 3-Methyl-2-oxobutanoic acid. (R)-2,3-Dihydroxy-3-methylbutanoate <=> 3-Methyl-2-oxobutanoic acid + H2O (R04441, EC 4.2.1.9). Catalysed by dihydroxy-acid dehydratase: ilvD (HU749_028300).
(5) 3-Methyl-2-oxobutanoic acid <=> L-Valine. L-Valine + 2-Oxoglutarate <=> 3-Methyl-2-oxobutanoic acid + L-Glutamate (R01214, EC 2.6.1.42). Catalysed by branched-chain amino acid aminotransferase: HU749_018170.
(6) New starting compound: 2-Oxobutanoate => (S)-2-Aceto-2-hydroxybutanoate. Pyruvate + 2-Oxobutanoate <=> (S)-2-Aceto-2-hydroxybutanoate + CO2 (R08648, EC 2.2.1.6). Catalysed by acetolactate synthase I/II/III large subunit: HU749_013310, HU749_023725, HU749_025250; acetolactate synthase I/III small subunit: ilvN.
(7) (S)-2-Aceto-2-hydroxybutanoate <=> (R)-3-Hydroxy-3-methyl-2-oxopentanoate (R05069, EC 1.1.1.86). Catalysed by ketol-acid reductoisomerase: ilvC.
(8) (R)-3-Hydroxy-3-methyl-2-oxopentanoate => (R)-2,3-Dihydroxy-3-methylpentanoate. (R)-2,3-Dihydroxy-3-methylpentanoate + NADP+ <=> (R)-3-Hydroxy-3-methyl-2-oxopentanoate + NADPH + H+ (R05068, EC 1.1.1.86). Catalysed by ketol-acid reductoisomerase: ilvC.
(9) (R)-2,3-Dihydroxy-3-methylpentanoate => (S)-3-Methyl-2-oxopentanoic acid. (R)-2,3-Dihydroxy-3-methylpentanoate <=> (S)-3-Methyl-2-oxopentanoic acid + H2O (R05070, EC 4.2.1.9). Catalysed by dihydroxy-acid dehydratase: ilvD.
(10) (S)-3-Methyl-2-oxopentanoic acid <=> L-Isoleucine. L-Isoleucine + 2-Oxoglutarate <=> (S)-3-Methyl-2-oxopentanoic acid + L-Glutamate (R02199, EC 2.6.1.42). Catalysed by branched-chain amino acid aminotransferase: HU749_018170.

## Citrate cycle, first carbon oxidation, oxaloacetate => 2-oxoglutarate (module M00010, complete in this genome)
(1) Oxaloacetate + Acetyl-CoA => Citrate. Citrate + CoA <=> Acetyl-CoA + H2O + Oxaloacetate (R00351, EC 2.3.3.1, 2.3.3.5). Catalysed by citrate synthase: gltA (HU749_021850); 2-methylcitrate synthase: prpC (HU749_020810).
(2) Citrate => Isocitrate. Citrate <=> cis-Aconitate + H2O (R01325, EC 4.2.1.3). Catalysed by aconitate hydratase: acnA (HU749_010460); aconitate hydratase 2 / 2-methylisocitrate dehydratase: acnB (HU749_017775). Then: Isocitrate <=> cis-Aconitate + H2O (R01900, EC 4.2.1.3). Catalysed by aconitate hydratase: acnA; aconitate hydratase 2 / 2-methylisocitrate dehydratase: acnB. Alternatively: Citrate <=> Isocitrate (R01324, EC 4.2.1.3). Catalysed by aconitate hydratase: acnA; aconitate hydratase 2 / 2-methylisocitrate dehydratase: acnB.
(3) Isocitrate => 2-Oxoglutarate. Isocitrate + NADP+ <=> Oxalosuccinate + NADPH + H+ (R01899, EC 1.1.1.42). Catalysed by isocitrate dehydrogenase: icd (HU749_018960), HU749_018965. Then: Oxalosuccinate <=> 2-Oxoglutarate + CO2 (R00268, EC 1.1.1.42). Catalysed by isocitrate dehydrogenase: icd, HU749_018965. Alternatively: Isocitrate + NADP+ <=> 2-Oxoglutarate + CO2 + NADPH + H+ (R00267, EC 1.1.1.42). Catalysed by isocitrate dehydrogenase: icd, HU749_018965.

## Ornithine biosynthesis, glutamate => ornithine (module M00028, complete in this genome)
(1) L-Glutamate => N-Acetyl-L-glutamate. Acetyl-CoA + L-Glutamate <=> CoA + N-Acetyl-L-glutamate (R00259, EC 2.3.1.1). Catalysed by glutamate N-acetyltransferase / amino-acid N-acetyltransferase: argJ (HU749_023535); amino-acid N-acetyltransferase: argA (HU749_028660).
(2) N-Acetyl-L-glutamate => N-Acetyl-L-glutamate 5-phosphate. ATP + N-Acetyl-L-glutamate <=> ADP + N-Acetyl-L-glutamate 5-phosphate (R02649, EC 2.7.2.8). Catalysed by acetylglutamate kinase: argB (HU749_000125).
(3) N-Acetyl-L-glutamate 5-phosphate => N-Acetyl-L-glutamate 5-semialdehyde. N-Acetyl-L-glutamate 5-semialdehyde + Orthophosphate + NADP+ <=> N-Acetyl-L-glutamate 5-phosphate + NADPH + H+ (R03443, EC 1.2.1.38). Catalysed by N-acetyl-gamma-glutamyl-phosphate reductase: argC (HU749_014160), argC (HU749_027045).
(4) N-Acetyl-L-glutamate 5-semialdehyde => N-Acetylornithine. N-Acetylornithine + 2-Oxoglutarate <=> N-Acetyl-L-glutamate 5-semialdehyde + L-Glutamate (R02283, EC 2.6.1.11). Catalysed by acetylornithine/N-succinyldiaminopimelate aminotransferase: HU749_024540.
(5) N-Acetylornithine => L-Ornithine. N-Acetylornithine + H2O <=> Acetate + L-Ornithine (R00669, EC 3.5.1.16). Catalysed by acetylornithine deacetylase: argE (HU749_016780), argE (HU749_018600), argE (HU749_028665). Alternatively: N-Acetylornithine + L-Glutamate <=> L-Ornithine + N-Acetyl-L-glutamate (R02282, EC 2.3.1.35). Catalysed by glutamate N-acetyltransferase / amino-acid N-acetyltransferase: argJ.

## Leucine biosynthesis, 2-oxoisovalerate => 2-oxoisocaproate (module M00432, complete in this genome)
(1) 3-Methyl-2-oxobutanoic acid + Acetyl-CoA => alpha-Isopropylmalate. alpha-Isopropylmalate + CoA <=> Acetyl-CoA + 3-Methyl-2-oxobutanoic acid + H2O (R01213, EC 2.3.3.13). Catalysed by 2-isopropylmalate synthase: leuA (HU749_004800), leuA (HU749_006060).
(2) alpha-Isopropylmalate => (2R,3S)-3-Isopropylmalate. alpha-Isopropylmalate <=> 2-Isopropylmaleate + H2O (R03968, EC 4.2.1.33). Catalysed by 3-isopropylmalate/(R)-2-methylmalate dehydratase large subunit: leuC (HU749_020255); 3-isopropylmalate/(R)-2-methylmalate dehydratase small subunit: leuD (HU749_020250). Then: (2R,3S)-3-Isopropylmalate <=> 2-Isopropylmaleate + H2O (R04001, EC 4.2.1.33). Catalysed by 3-isopropylmalate/(R)-2-methylmalate dehydratase large subunit: leuC; 3-isopropylmalate/(R)-2-methylmalate dehydratase small subunit: leuD.
(3) (2R,3S)-3-Isopropylmalate => 4-Methyl-2-oxopentanoate. (2R,3S)-3-Isopropylmalate + NAD+ <=> (2S)-2-Isopropyl-3-oxosuccinate + NADH + H+ (R04426, EC 1.1.1.85). Catalysed by 3-isopropylmalate dehydrogenase: leuB (HU749_020240). Then: 4-Methyl-2-oxopentanoate + CO2 <=> (2S)-2-Isopropyl-3-oxosuccinate (R01652). Non-enzymatic.

## Ectoine biosynthesis, aspartate => ectoine (module M00033, partly present)
(1) L-Aspartate => 4-Phospho-L-aspartate. ATP + L-Aspartate <=> ADP + 4-Phospho-L-aspartate (R00480, EC 2.7.2.4). Catalysed by aspartate kinase: HU749_022770.
(2) 4-Phospho-L-aspartate => L-Aspartate 4-semialdehyde. L-Aspartate 4-semialdehyde + Orthophosphate + NADP+ <=> 4-Phospho-L-aspartate + NADPH + H+ (R02291, EC 1.2.1.11). Catalysed by aspartate-semialdehyde dehydrogenase: HU749_000750, asd (HU749_020235).
(3) L-Aspartate 4-semialdehyde => L-2,4-Diaminobutanoate. L-Glutamate + L-Aspartate 4-semialdehyde <=> 2-Oxoglutarate + L-2,4-Diaminobutanoate (R06977, EC 2.6.1.76). Catalysed by diaminobutyrate-2-oxoglutarate transaminase: HU749_009985, HU749_013530.
(4) L-2,4-Diaminobutanoate => N(gamma)-Acetyldiaminobutyrate. Reaction R06978. No gene is listed for this step.
(5) N(gamma)-Acetyldiaminobutyrate => Ectoine. Reaction R06979. No gene is listed for this step.

## Isoleucine biosynthesis, pyruvate => 2-oxobutanoate (module M00535, partly present)
(1) Pyruvate => (R)-2-Methylmalate. Reaction R07399. No gene is listed for this step.
(2) (R)-2-Methylmalate => 2-Methylmaleate. (R)-2-Methylmalate <=> 2-Methylmaleate + H2O (R03896, EC 4.2.1.35). Catalysed by 3-isopropylmalate/(R)-2-methylmalate dehydratase large subunit: leuC; 3-isopropylmalate/(R)-2-methylmalate dehydratase small subunit: leuD.
(3) 2-Methylmaleate => D-erythro-3-Methylmalate. 2-Methylmaleate + H2O <=> D-erythro-3-Methylmalate (R03898, EC 4.2.1.35). Catalysed by 3-isopropylmalate/(R)-2-methylmalate dehydratase large subunit: leuC; 3-isopropylmalate/(R)-2-methylmalate dehydratase small subunit: leuD.
(4) D-erythro-3-Methylmalate => 2-Oxobutanoate. 2-Oxobutanoate + CO2 + NADH + H+ <=> D-erythro-3-Methylmalate + NAD+ (R00994, EC 1.1.1.85). Catalysed by 3-isopropylmalate dehydrogenase: leuB.

## Further reactions
  2-Oxoglutarate <=> L-Glutamate. L-Alanine + 2-Oxoglutarate <=> Pyruvate + L-Glutamate (R00258, EC 2.6.1.2). Catalysed by alanine-synthesizing transaminase: HU749_009750.
  Links 2-Oxoglutarate + L-Phenylalanine and L-Glutamate + Phenylpyruvate. L-Phenylalanine + 2-Oxoglutarate <=> Phenylpyruvate + L-Glutamate (R00694, EC 2.6.1.1). Catalysed by aspartate aminotransferase: HU749_008825.
  Links 2-Oxoglutarate + L-Tyrosine and L-Glutamate + 3-(4-Hydroxyphenyl)pyruvate. L-Tyrosine + 2-Oxoglutarate <=> 3-(4-Hydroxyphenyl)pyruvate + L-Glutamate (R00734, EC 2.6.1.1). Catalysed by aspartate aminotransferase: HU749_008825.
  2-Oxoglutarate => Succinyl-CoA. 2-Oxoglutarate + CoA + NAD+ <=> Succinyl-CoA + CO2 + NADH + H+ (R08549, EC 1.2.1.105). Catalysed by 2-oxoglutarate dehydrogenase E1 component: HU749_021825; dihydrolipoyl dehydrogenase: lpdA (HU749_000720), lpdA (HU749_018165), lpdA (HU749_021815); 2-oxoglutarate dehydrogenase E2 component (dihydrolipoamide succinyltransferase): odhB (HU749_021820).
  2-Oxoadipate => Glutaryl-CoA. 2-Oxoadipate + CoA + NAD+ <=> Glutaryl-CoA + CO2 + NADH + H+ (R01933, EC 1.2.1.-). Catalysed by dihydrolipoyl dehydrogenase: lpdA; 2-oxoglutarate dehydrogenase E2 component (dihydrolipoamide succinyltransferase): odhB.
  2-Oxoadipate <=> L-2-Aminoadipate. L-2-Aminoadipate + 2-Oxoglutarate <=> 2-Oxoadipate + L-Glutamate (R01939, EC 2.6.1.39). Catalysed by 2-aminoadipate transaminase: HU749_022025.
  Pyruvate => Acetyl-CoA. Pyruvate + CoA + NAD+ <=> Acetyl-CoA + CO2 + NADH + H+ (R00209, EC 1.2.1.104). Catalysed by pyruvate dehydrogenase E1 component: aceE (HU749_003475), mdeB (HU749_012580); dihydrolipoyl dehydrogenase: lpdA; pyruvate dehydrogenase E2 component (dihydrolipoyllysine-residue acetyltransferase): aceF (HU749_003470), HU749_017285.
  3-Methyl-2-oxobutanoic acid => 2-Methylpropanoyl-CoA. 3-Methyl-2-oxobutanoic acid + CoA + NAD+ <=> 2-Methylpropanoyl-CoA + CO2 + NADH + H+ (R01210, EC 1.2.1.25). Catalysed by 2-oxoisovalerate dehydrogenase E1 component subunit alpha: HU749_018150; 2-oxoisovalerate dehydrogenase E1 component subunit beta: HU749_018155; dihydrolipoyl dehydrogenase: lpdA; 2-oxoisovalerate dehydrogenase E2 component (dihydrolipoyl transacylase): HU749_018160.
  2-Oxobutanoate <=> (S)-2-Aminobutanoate. (S)-2-Aminobutanoate + 2-Oxoglutarate <=> 2-Oxobutanoate + L-Glutamate (R10991, EC 2.6.1.42). Catalysed by branched-chain amino acid aminotransferase: HU749_018170.
  (S)-3-Methyl-2-oxopentanoic acid => (S)-2-Methylbutanoyl-CoA. (S)-3-Methyl-2-oxopentanoic acid + CoA + NAD+ <=> (S)-2-Methylbutanoyl-CoA + CO2 + NADH + H+ (R03171, EC 1.2.1.25). Catalysed by 2-oxoisovalerate dehydrogenase E1 component subunit alpha: HU749_018150; 2-oxoisovalerate dehydrogenase E1 component subunit beta: HU749_018155; dihydrolipoyl dehydrogenase: lpdA; 2-oxoisovalerate dehydrogenase E2 component (dihydrolipoyl transacylase): HU749_018160.
  Oxaloacetate <=> L-Aspartate. L-Aspartate + 2-Oxoglutarate <=> Oxaloacetate + L-Glutamate (R00355, EC 2.6.1.1). Catalysed by aspartate aminotransferase: HU749_008825.
  alpha-Isopropylmalate => (2R,3S)-3-Isopropylmalate. (2R,3S)-3-Isopropylmalate <=> alpha-Isopropylmalate (R10170, EC 4.2.1.33). Catalysed by 3-isopropylmalate/(R)-2-methylmalate dehydratase large subunit: leuC; 3-isopropylmalate/(R)-2-methylmalate dehydratase small subunit: leuD.
  (2R,3S)-3-Isopropylmalate => 4-Methyl-2-oxopentanoate. (2R,3S)-3-Isopropylmalate + NAD+ <=> 4-Methyl-2-oxopentanoate + CO2 + NADH + H+ (R10052, EC 1.1.1.85). Catalysed by 3-isopropylmalate dehydrogenase: leuB.
  4-Methyl-2-oxopentanoate <=> L-Leucine. L-Leucine + 2-Oxoglutarate <=> 4-Methyl-2-oxopentanoate + L-Glutamate (R01090, EC 2.6.1.42). Catalysed by branched-chain amino acid aminotransferase: HU749_018170.
  4-Methyl-2-oxopentanoate => 3-Methylbutanoyl-CoA. 4-Methyl-2-oxopentanoate + CoA + NAD+ <=> 3-Methylbutanoyl-CoA + CO2 + NADH + H+ (R01651, EC 1.2.1.25). Catalysed by 2-oxoisovalerate dehydrogenase E1 component subunit alpha: HU749_018150; 2-oxoisovalerate dehydrogenase E1 component subunit beta: HU749_018155; dihydrolipoyl dehydrogenase: lpdA; 2-oxoisovalerate dehydrogenase E2 component (dihydrolipoyl transacylase): HU749_018160.
  L-Alanine <=> Pyruvate. L-Alanine + Glyoxylate <=> Pyruvate + Glycine (R00369, EC 2.6.1.-). Catalysed by 2-aminoadipate transaminase: HU749_022025.
  2-(2'-Methylthio)ethylmalic acid <=> 3-(2'-Methylthio)ethylmalic acid (R08620, EC 4.2.1.170). Catalysed by 3-isopropylmalate/(R)-2-methylmalate dehydratase large subunit: leuC.
  Links 2-Oxo-5-methylthiopentanoic acid and Homomethionine. 2-Oxo-5-methylthiopentanoic acid + L-Amino acid <=> Homomethionine + 2-Oxo acid (R08622, EC 2.6.1.-). Catalysed by branched-chain amino acid aminotransferase: HU749_018170.
  2-(3'-Methylthio)propylmalic acid <=> 3-(3'-Methylthio)propylmalic acid (R08624, EC 4.2.1.170). Catalysed by 3-isopropylmalate/(R)-2-methylmalate dehydratase large subunit: leuC.
  Links 2-Oxo-6-methylthiohexanoic acid and Dihomomethionine. 2-Oxo-6-methylthiohexanoic acid + L-Amino acid <=> Dihomomethionine + 2-Oxo acid (R08626, EC 2.6.1.-). Catalysed by branched-chain amino acid aminotransferase: HU749_018170.
  2-(4'-Methylthio)butylmalic acid <=> 3-(4'-Methylthio)butylmalic acid (R08628, EC 4.2.1.170). Catalysed by 3-isopropylmalate/(R)-2-methylmalate dehydratase large subunit: leuC.
  2-(5'-Methylthio)pentylmalic acid <=> 3-(5'-Methylthio)pentylmalic acid (R08634, EC 4.2.1.170). Catalysed by 3-isopropylmalate/(R)-2-methylmalate dehydratase large subunit: leuC.
  2-(6'-Methylthio)hexylmalic acid <=> 3-(6'-Methylthio)hexylmalic acid (R08641, EC 4.2.1.170). Catalysed by 3-isopropylmalate/(R)-2-methylmalate dehydratase large subunit: leuC.
  2-(7'-Methylthio)heptylmalic acid <=> 3-(7'-Methylthio)heptylmalic acid (R08645, EC 4.2.1.170). Catalysed by 3-isopropylmalate/(R)-2-methylmalate dehydratase large subunit: leuC.

## Modules complete in this genome
  Valine/isoleucine biosynthesis, pyruvate => valine / 2-oxobutanoate => isoleucine (M00019)
  Ornithine biosynthesis, glutamate => ornithine (M00028)
  Citrate cycle, first carbon oxidation, oxaloacetate => 2-oxoglutarate (M00010)
  Citrate cycle, second carbon oxidation, 2-oxoglutarate => oxaloacetate (M00011)
  Leucine biosynthesis, 2-oxoisovalerate => 2-oxoisocaproate (M00432)
  Pyruvate oxidation, pyruvate => acetyl-CoA (M00307)
